SINK in an organism or community that the file does not name
Subsystem of model_iCHO2291 (LewisLabUCSD/iCHO3K), a genome-scale metabolic model of an organism or community that the file does not name. It holds 6 reactions.

Boundary reactions, endoplasmic reticulum, both ways: protein-linked asparagine residue (N-glycosylation site); glycophosphatidylinositol (GPI)-anchored protein precursor; protein-linked serine residue (glycosaminoglycan attachment site); Ser FSLASH Thr g.
Boundary reactions, Golgi apparatus, both ways: protein-linked serine or threonine residue (O-glycosylation site).
Boundary reactions, cytosol, both ways: Tyr-194 of apo-glycogenin protein (primer for glycogen synthesis).